One subsystem of 1386087.3 (emmamglass/Bacterial_Pathogens_GENRE_Database), a genome-scale metabolic model of Neisseria meningitidis LNP21362: 3 reactions and 2 genes.
The model file names no subsystems; reactions are grouped by the subsystem or pathway that their identifiers have in BiGG, VMH, KEGG or MetaCyc, so a group may be only a fragment of its pathway.
The model names genes by KEGG entries, such as nmh:NMBH4476_1865. These are probably homologs, not this organism's own genes.

reaction | equation | compartment | EC | gene rule | PMID
1D-myo-Inositol 1-phosphate phosphohydrolase | Inositol 1-phosphate + H2O → L-Inositol + Phosphate | cytosol | 3.1.3.25 | nmh:NMBH4476_1865 or nma:NMA1559 | -
CDPdiacylglycerol:myo-inositol 3-phosphatidyltransferase | L-Inositol + CDP-diacylglycerol ⇌ 1-Phosphatidyl-myo-inositol + CMP + H+ | cytosol | 2.7.8.11 | - | -
1D-myo-Inositol 4-phosphate phosphohydrolase | Inositol 4-phosphate + H2O → Phosphate + L-Inositol | cytosol | 3.1.3.25 | nmh:NMBH4476_1865 or nma:NMA1559 | -

Genes: nmh:NMBH4476_1865, nma:NMA1559

Subsystem: Inositol phosphate metabolism